EMBL GEMs Pseudomonas putida KT2440: Folate Metabolism
Organism: Pseudomonas putida KT2440
8 reactions and 19 genes.
The model file names no subsystems; reactions are grouped by the subsystem or pathway that their identifiers have in BiGG, VMH, KEGG or MetaCyc, so a group may be only a fragment of its pathway.

- Glycolaldehyde + H2O + Nicotinamide adenine dinucleotide => Glycolate + 2 H+ + Nicotinamide adenine dinucleotide - reduced in the cytosol. Glycolaldehyde dehydrogenase (EC 1.2.1.21), encoded by NP_745782.1.
- ATP + 2 Amino 4 hydroxy 6 hydroxymethyl 7 8 dihydropteridine => AMP + H+ + 2 Amino 4 hydroxy 6 hydroxymethyl 7 8 dihydropteridine diphosphate in the cytosol. 2-amino-4-hydroxy-6-hydroxymethyldihydropteridine diphosphokinase, encoded by NP_742560.1 or NP_746807.1.
- 4-Aminobenzoate + 2 Amino 4 hydroxy 6 hydroxymethyl 7 8 dihydropteridine diphosphate => Dihydropteroate + Diphosphate in the cytosol. Dihydropteroate synthase (EC 2.5.1.15), encoded by NP_742560.1 or NP_746825.1.
- 10-Formyltetrahydrofolate + H2O => Formate + H+ + 5,6,7,8-Tetrahydrofolate in the cytosol. Formyltetrahydrofolate deformylase (EC 3.5.1.10), encoded by NP_742494.1 or NP_743526.1 or NP_744095.1.
- Glycine + Nicotinamide adenine dinucleotide + 5,6,7,8-Tetrahydrofolate => CO2 + 5,10-Methylenetetrahydrofolate + Nicotinamide adenine dinucleotide - reduced + Ammonium in the cytosol. Glycine Cleavage System (EC 2.1.2.10), encoded by (NP_743147.1 and NP_743149.1 and NP_743150.1 and NP_746304.1) or (NP_746304.1 and NP_747293.1 and NP_747294.1 and NP_747295.1).
- 5,10-Methylenetetrahydrofolate + Nicotinamide adenine dinucleotide phosphate <=> 5,10-Methenyltetrahydrofolate + Nicotinamide adenine dinucleotide phosphate - reduced in the cytosol. Methylenetetrahydrofolate dehydrogenase (NADP) (EC 1.5.1.5), encoded by NP_744097.1 or NP_744414.1.
- H2O + 5,10-Methenyltetrahydrofolate <=> 10-Formyltetrahydrofolate + H+ in the cytosol. Methenyltetrahydrofolate cyclohydrolase (EC 3.5.4.9), encoded by NP_744097.1 or NP_744414.1.
- 2 H+ + 5,10-Methylenetetrahydrofolate + Nicotinamide adenine dinucleotide phosphate - reduced => 5-Methyltetrahydrofolate + Nicotinamide adenine dinucleotide phosphate in the cytosol. 5 10 methylenetetrahydrofolatereductase  NADPH (EC 1.5.1.20), encoded by NP_744920.1 or NP_746747.1 or NP_747079.1.